AGORA2 Escherichia coli KTE22: Sphingolipid metabolism
Organism: Escherichia coli KTE22
13 reactions and 8 genes.

reaction | equation | compartment | EC | gene rule | PMID
AGAGGCERH: N-Acetyl-D-galactosaminyl-(N-acetylneuraminyl)-D-galactosyl-D-glucosylceramide Hydrolase | N-Acetyl-D-galactosaminyl-1,4-beta-N-acetylneuraminyl-2,3-alpha-D- galactosyl-1,4-beta-D-glucosylceramide + Water <-> N-acetylneuraminate + GA2 | cytosol | - | WP_000871492.1 | -
DGALGCH: (N-Acetylneuraminyl)-D-galactosyl-D-glucosylceramide hydrolase | beta-D-Galactosyl-1,4-beta-D-glucosylceramide + N-acetylneuraminate <-> alpha-N-acetylneuraminosyl-(2->3)-beta-D-galactosyl-(1->4)-beta-D-glucosylceramide(1-) + Water | cytosol | - | WP_000871492.1 | -
BGBGCGH: beta-D-Galactosyl-1,4-beta-D-glucosylceramide galactohydrolase | beta-D-Galactosyl-1,4-beta-D-glucosylceramide + Water <-> D-Galactose + D-glucosyl-N-acylsphingosine | cytosol | - | WEA_RS23020 or WP_000177872.1 | -
BGSLGCGH: beta-D-Galactosyl-1,4-beta-D-glucosylceramide galactohydrolase | beta-D-Galactosyl-1,4-beta-D-glucosylceramide + Water <-> beta D-Galactose + D-glucosyl-N-acylsphingosine | cytosol | - | WEA_RS23020 or WP_000177872.1 | -
HMR_0767: Phosphatidate Phosphatase | ceramide 1-phosphate(2-) + Water -> N-acylsphingosine + hydrogenphosphate | cytosol | 3.1.3.4 | WP_001298457.1 | -
SMS: Sphingomyelin Synthase (Homo Sapiens) | N-acylsphingosine + Phosphatidylcholine -> diglyceride + sphingomyelin betaine | cytosol | - | WP_000461633.1 | -
HMR_0795: Sphingomyelin Phosphodiesterase | Water + sphingomyelin betaine -> choline phosphate(1-) + N-acylsphingosine + proton | cytosol | 3.1.4.12 | WEA_RS02690 | -
r0789: S-Adenosyl-L-Methionine:Phosphodimethylethanolamine N-Methyltransferase | Phosphodimethylethanolamine + S-Adenosyl-L-methionine <-> S-Adenosyl-L-homocysteine + choline phosphate(1-) | cytosol | 2.1.1.103 | WP_000139098.1 | -
r0788: S-Adenosyl-L-Methionine:Methylethanolamine Phosphate N-Methyltransferase | N-methylethanolaminium phosphate(1-) + S-Adenosyl-L-methionine <-> Phosphodimethylethanolamine + S-Adenosyl-L-homocysteine + 2 proton | cytosol | 2.1.1.103 | WP_000139098.1 | -
HMR_0775: Phosphatidate Phosphatase | Water + sphingosine 1-phosphate(1-) -> hydrogenphosphate + sphingosine(1+) | cytosol | 3.1.3.4 | WP_001298457.1 | -
NEU21: Sialidase, Cytosol (Neu2) | N-acetylneuraminosyl-D-galactosyl-N-acetyl-D-galactosaminyl-(N-acetylneuraminosyl)-D-galactosyl-D-glucosylceramide dianion + Water -> N-acetylneuraminate + ganglioside GM1 | cytosol | - | WP_000871492.1 | -
SERPT: Serine C-Palmitoyltransferase | proton + Palmitoyl-CoA (n-C16:0CoA) + L-serine -> (2S)-1-hydroxy-3-oxooctadecan-2-aminium + Carbon dioxide + Coenzyme A | cytosol | 2.3.1.50 | WP_000184865.1 | -
r0787: 3-Sn-Phosphatidate Phosphohydrolase Sphingolipid Metabolism | Water + (2S,3R)-2-azaniumyl-3-hydroxyoctadecyl phosphate -> hydrogenphosphate + sphinganine(1+) | cytosol | 3.1.3.4 | WP_001298457.1 | -

Genes: WP_000871492.1, WEA_RS23020, WP_000177872.1, WP_001298457.1, WEA_RS02690, WP_000184865.1, WP_000461633.1, WP_000139098.1